Lactobacillus reuteri lpuph (Tjmoutinho/Lactobacillus), a genome-scale metabolic model of Limosilactobacillus reuteri subsp. murium: subsystems with one or two reactions
The model file names no subsystems; reactions are grouped by the subsystem or pathway that their identifiers have in BiGG, VMH, KEGG or MetaCyc, so a group may be only a fragment of its pathway.

Sphingolipid metabolism
- H2O + LacCer <-> Galactose + Glucocerebroside in the cytosol. beta-D-Galactosyl-1,4-beta-D-glucosylceramide galactohydrolase (EC 3.2.1.23), encoded by 863368_._3_._peg_._1343.
- H2O + LacCer <-> beta D-Galactose + Glucocerebroside in the cytosol. beta-D-Galactosyl-1,4-beta-D-glucosylceramide galactohydrolase (EC 3.2.1.23), encoded by 863368_._3_._peg_._1343.

Benzoate degradation
- NADP + (S)-3-Hydroxybutyryl-CoA <-> NADPH + H+ + Acetoacetyl-CoA in the cytosol. (S)-3-Hydroxybutanoyl-CoA:NADP+ oxidoreductase (EC 1.1.1.157), encoded by 863368_._3_._peg_._599 or 863368_._3_._peg_._599.
- H+ + 4-Carboxymuconolactone -> CO2 + 3-oxoadipate-enol-lactone in the cytosol. 4-Carboxymuconolactone carboxy-lyase (EC 4.1.1.44), encoded by 863368_._3_._peg_._1744.

Limonene and pinene degradation
- H2O + NAD + trans-2-Methyl-5-isopropylhexa-2,5-dienal <-> NADH + 2 H+ + trans-2-Methyl-5-isopropylhexa-2,5-dienoic acid in the cytosol. trans-2-Methyl-5-isopropylhexa-2,5-dienal dehydrogenase (EC 1.2.1.-), encoded by 863368_._3_._peg_._1649.
- H2O + NAD + cis-2-Methyl-5-isopropylhexa-2,5-dienal <-> NADH + 2 H+ + cis-2-Methyl-5-isopropylhexa-2,5-dienoic acid in the cytosol. cis-2-Methyl-5-isopropylhexa-2,5-dienal dehydrogenase (EC 1.2.1.-), encoded by 863368_._3_._peg_._1649.

S-adenosyl-L-methionine cycle I
- S-Ribosylhomocysteine -> Homocysteine + 4-5-dihydroxy-2-3-pentanedione in the cytosol. S-ribosylhomocysteine lyase (EC 4.4.1.21), encoded by 863368_._3_._peg_._1193.

Methane metabolism
- ATP + D-fructose-6-phosphate <-> ADP + H+ + D-fructose-1,6-bisphosphate in the cytosol. ATP:D-fructose-6-phosphate 1-phosphotransferase (EC 2.7.1.11), encoded by 863368_._3_._peg_._1392 or 863368_._3_._peg_._523.
- D-fructose-1,6-bisphosphate <-> Glycerone-phosphate + Glyceraldehyde3-phosphate in the cytosol. D-fructose-1,6-bisphosphate D-glyceraldehyde-3-phosphate-lyase (glycerone-phosphate-forming) (EC 4.1.2.13), encoded by 863368_._3_._peg_._1940.

Citrate cycle (TCA cycle)
- ATP + CoA + Citrate <-> ADP + Phosphate + Acetyl-CoA + Oxaloacetate in the cytosol. acetyl-CoA:oxaloacetate C-acetyltransferase [(pro-S)-carboxymethyl-forming, ADP-phosphorylating] (EC 2.3.3.8), encoded by 863368_._3_._peg_._76.
- L-Malate <-> H2O + Fumarate in the cytosol. (S)-malate hydro-lyase (fumarate-forming) (EC 4.2.1.2), encoded by 863368_._3_._peg_._555.

(aminomethyl)phosphonate degradation
- H2O + PPi -> 2 Phosphate + H+ in the cytosol. diphosphate phosphohydrolase (EC 3.6.1.1), encoded by 863368_._3_._peg_._828.

Phosphonate and phosphinate metabolism
- CTP + Ciliatine <-> PPi + H+ + CMPciliatine in the cytosol. CTP:ethanolamine-phosphate cytidylyltransferase (EC 2.7.7.14), encoded by 863368_._3_._peg_._434.

Ascorbate and aldarate metabolism
- D-Mucic acid -> H2O + 5-Dehydro-4-deoxy-D-glucarate in the cytosol. galactarate hydro-lyase (5-dehydro-4-deoxy-D-glucarate-forming) (EC 4.2.1.42), encoded by 863368_._3_._peg_._1366.
- Phosphate + H+ + GDP-L-galactose <-> GDP + L-Galactose 1-phosphate in the cytosol. rxn07493 (EC 2.7.7.-, 2.7.7.69), encoded by 863368_._3_._peg_._1632.

Taurine and hypotaurine metabolism
- ATP + Acetate <-> ADP + Acetylphosphate in the cytosol. ATP:acetate phosphotransferase (EC 2.7.2.1, 2.7.2.15), encoded by 863368_._3_._peg_._164.
- Phosphate + Acetyl-CoA <-> CoA + Acetylphosphate in the cytosol. acetyl-CoA:phosphate acetyltransferase (EC 2.3.1.8), encoded by 863368_._3_._peg_._1447.

Inositol phosphate metabolism
- H2O + Inositol 1-phosphate -> Phosphate + L-Inositol in the cytosol. 1D-myo-Inositol 1-phosphate phosphohydrolase (EC 3.1.3.25), encoded by 863368_._3_._peg_._1666.
- H2O + Inositol 4-phosphate -> Phosphate + L-Inositol in the cytosol. 1D-myo-Inositol 4-phosphate phosphohydrolase (EC 3.1.3.25), encoded by 863368_._3_._peg_._1666.

pyruvate fermentation to opines
- H2O + NAD + beta-Alanopine <-> NADH + Pyruvate + H+ + beta-Alanine in the cytosol. N-(D-1-carboxyethyl)-beta-alanine:NAD+ oxidoreductase (beta-alanine-forming) (EC 1.5.1.26), encoded by 863368_._3_._peg_._1629.

L-proline biosynthesis II (from arginine)
- H2O + 2 H+ + Citrulline <-> CO2 + NH3 + Ornithine in the cytosol. L-Citrulline N5-carbamoyldihydrolase (EC 3.5.1.20), encoded by 863368_._3_._peg_._1768.

Steroid biosynthesis
- S-Adenosyl-L-methionine + Cycloartenol <-> S-Adenosyl-homocysteine + H+ + 24-Methylenecycloartanol in the cytosol. rxn07312 (EC 2.1.1.41), encoded by 863368_._3_._peg_._1630.
- S-Adenosyl-L-methionine + Zymosterol <-> S-Adenosyl-homocysteine + H+ + Fecosterol in the cytosol. S-Adenosyl-L-methionine:zymosterol C-methyltransferase (EC 2.1.1.41), encoded by 863368_._3_._peg_._1630.

fructan biosynthesis
- 2 Sucrose <-> D-Glucose + 1F-beta-D-Fructosylsucrose in the cytosol. sucrose:sucrose 1'-beta-D-fructosyltransferase (EC 2.4.1.99), encoded by 863368_._3_._peg_._313.

glycerol degradation I
- Glycerol [cytosol] <-> Glycerol [extracellular]. glycerol transport in/out via diffusion reversible, encoded by 863368_._3_._peg_._1298.

citrate lyase activation
- ATP + Dephospho-CoA <-> Adenine + 2'-(5''-triphosphoribosyl)-3'-dephospho-CoA in the cytosol. ATP:3'-dephospho-CoA 5-triphosphoribosyltransferase (EC 2.4.2.52, 2.7.8.25), encoded by 863368_._3_._peg_._1514.

Clavulanic acid biosynthesis
- L-Arginine + Glyceraldehyde3-phosphate <-> Phosphate + H+ + L-N2-(2-Carboxyethyl)arginine in the cytosol. rxn03762 (EC 2.5.1.66), encoded by 863368_._3_._peg_._1878 or 863368_._3_._peg_._1932.

Carbon fixation in photosynthetic organisms
- Sedoheptulose 1,7-bisphosphate <-> Glycerone-phosphate + D-Erythrose4-phosphate in the cytosol. Sedoheptulose 1,7-bisphosphate D-glyceraldehyde-3-phosphate-lyase (EC 4.1.2.-, 4.1.2.13), encoded by 863368_._3_._peg_._1940.
- Phosphate + D-fructose-6-phosphate -> H2O + Acetylphosphate + D-Erythrose4-phosphate in the cytosol. D-fructose-6-phosphate D-erythrose-4-phosphate-lyase (adding phosphate; acetyl-phosphate-forming) (EC 4.1.2.22), encoded by 863368_._3_._peg_._1291.

Aminobenzoate degradation
- H2O + Benzamide -> NH3 + Benzoate in the cytosol. Acylamide aminohydrolase (EC 3.5.1.4), encoded by 863368_._3_._peg_._1136.

acetyl-CoA fermentation to butanoate II
- NADP + 3-Hydroxybutanoyl-CoA <-> NADPH + 2 H+ + Acetoacetyl-CoA in the cytosol. (S)-3-Hydroxybutanoyl-CoA:NADP+ oxidoreductase (EC 1.1.1.157, 1.1.1.36), encoded by 863368_._3_._peg_._599.

Synthesis and degradation of ketone bodies
- H2O + Acetyl-CoA + Acetoacetyl-CoA -> CoA + H+ + HMG-CoA in the cytosol. acetyl-CoA:acetoacetyl-CoA C-acetyltransferase (thioester-hydrolysing, carboxymethyl-forming) (EC 2.3.3.10, 4.1.3.5), encoded by 863368_._3_._peg_._1815.

1,3-propanediol biosynthesis (engineered)
- D-Glucose [extracellular] + H+ [extracellular] <-> D-Glucose [cytosol] + H+ [cytosol]. D-glucose transport in via proton symport, encoded by 863368_._3_._peg_._1455.

Ether lipid metabolism
- CMP + 2 H+ + Plasmenylethanolamine <-> CDPethanolamine + 1-Alkenyl-2-acylglycerol in the cytosol. rxn07261 (EC 2.7.8.1), encoded by 863368_._3_._peg_._1987.
- CDPethanolamine + 1-Alkyl-2-acylglycerol <-> CMP + 2 H+ + 1-Alkyl-2-acylglycerophosphoethanolamine in the cytosol. CDPethanolamine:1-alkyl-2-acylglycerol ethanolaminephosphotransferase (EC 2.7.8.1), encoded by 863368_._3_._peg_._1987.

Lipoic acid metabolism
- ATP + Lipoate <-> PPi + Lipoyl-AMP in the cytosol. ATP:lipoate adenylyltransferase (EC 2.7.7.63), encoded by 863368_._3_._peg_._1829.

succinoglycan biosynthesis
- UDP-galactose + Undecaprenylphosphate <-> UMP + alpha-D-Galactosyl-diphosphoundecaprenol in the cytosol. UDP galactose:undecaprenyl-phosphate galactose phosphotransferase (EC 2.7.8.6), encoded by 863368_._3_._peg_._337.

Polycyclic aromatic hydrocarbon degradation
- H2O + NAD + 1-Hydroxy-2-naphthaldehyde <-> NADH + 2 H+ + 1-Hydroxy-2-naphthoate in the cytosol. rxn03921 (EC 1.2.1.-), encoded by 863368_._3_._peg_._1649.
- H2O + NAD + o-Formylbenzoic acid <-> NADH + 2 H+ + Phthalate in the cytosol. 2-formylbenzoate:NAD+ oxidoreductase (EC 1.2.1.78), encoded by 863368_._3_._peg_._1649.

Lysine degradation
- 2-Oxo-6-aminocaproate -> H2O + H+ + delta1-Piperideine-2-carboxylate in the cytosol. 6-Amino-2-oxohexanoate cyclation, no gene assigned.
- H2O + NADP + Lysopine <-> NADPH + Pyruvate + L-Lysine + H+ in the cytosol. N2-(D-1-carboxylethyl)-L-lysine:NADP+ oxidoreductase (L-lysine-forming) (EC 1.5.1.16), encoded by 863368_._3_._peg_._1133 or 863368_._3_._peg_._1262.

Chloroalkane and chloroalkene degradation
- NAD + trans-3-Chloro-2-propene-1-ol <-> NADH + H+ + 3-Chloroallyl aldehyde in the cytosol. trans-3-Chloro-2-propene-1-ol:NAD+ oxidoreductase (EC 1.1.1.1), encoded by 863368_._3_._peg_._1111 or 863368_._3_._peg_._1196 or 863368_._3_._peg_._512 or 863368_._3_._peg_._559.
- NAD + cis-3-Chloro-2-propene-1-ol <-> NADH + H+ + cis-3-Chloroallyl aldehyde in the cytosol. cis-3-Chloro-2-propene-1-ol:NAD+ oxidoreductase (EC 1.1.1.1), encoded by 863368_._3_._peg_._1111 or 863368_._3_._peg_._1196 or 863368_._3_._peg_._512 or 863368_._3_._peg_._559.

Flavone and flavonol biosynthesis
- S-Adenosyl-L-methionine + Apigenin <-> S-Adenosyl-homocysteine + H+ + Acacetin in the cytosol. S-Adenosyl-L-methionine:5,7,4'-trihydroxyflavone 4'-O-methyltransferase (EC 2.1.1.75), encoded by 863368_._3_._peg_._1522.

rubber biosynthesis
- Isopentenyldiphosphate + Farnesyldiphosphate -> PPi + H+ + trans,trans,cis-Geranylgeranyl diphosphate in the cytosol. Farnesyl diphosphate:Isopentenyl diphosphate farnesyl cistransferase (EC 2.5.1.-), encoded by 863368_._3_._peg_._1803.

beta-Alanine metabolism
- beta-Alanyl-CoA <-> NH3 + Acrylyl-CoA in the cytosol. beta-alanyl-CoA ammonia-lyase (acryloyl-CoA-forming) (EC 4.3.1.6), encoded by 863368_._3_._peg_._1766.
- L-Aspartate + H+ -> CO2 + beta-Alanine in the cytosol. L-aspartate 1-carboxy-lyase (beta-alanine-forming) (EC 4.1.1.11, 4.1.1.15), encoded by 863368_._3_._peg_._1764.

Nitrogen metabolism
- H2O + NADP + Nitrite <-> NADPH + H+ + Nitrate in the cytosol. nitrite:NADP+ oxidoreductase (EC 1.7.1.2, 1.7.1.3), encoded by 863368_._3_._peg_._1224.

Glyoxylate and dicarboxylate metabolism
- NAD + Glycine + Tetrahydrofolate <-> NADH + CO2 + NH3 + 5-10-Methylenetetrahydrofolate in the cytosol. glycine synthase (EC 1.4.4.2, 1.8.1.4, 2.1.2.10), encoded by 863368_._3_._peg_._1543.
- H+ + Hydroxypyruvate <-> CO2 + Glycolaldehyde in the cytosol. hydroxypyruvate carboxy-lyase (glycolaldehyde-forming) (EC 4.1.1.40), encoded by 863368_._3_._peg_._1744.

sophoraflavanone G biosynthesis
- DMAPP + Leachianone G <-> PPi + H+ + Sophoraflavanone G in the cytosol. dimethylallyl-diphosphate:leachianone-G 2''-dimethylallyltransferase (EC 2.5.1.71), encoded by 863368_._3_._peg_._402.

heterolactic fermentation
- NAD + 6-Phospho-D-gluconate <-> NADH + CO2 + D-Ribulose5-phosphate in the cytosol. rxn11040 (EC 1.1.1.343, 1.1.1.44), encoded by 863368_._3_._peg_._1312.

ATP biosynthesis
- ADP [cytosol] + Phosphate [cytosol] + 4 H+ [extracellular] <-> H2O [cytosol] + ATP [cytosol] + 3 H+ [cytosol]. F(1)-ATPase (EC 3.6.3.14, 7.1.2.2), encoded by 863368_._3_._peg_._1880 and 863368_._3_._peg_._1881 and 863368_._3_._peg_._1882 and 863368_._3_._peg_._1883.

D-Alanine metabolism
- L-Alanine <-> D-Alanine in the cytosol. alanine racemase (EC 5.1.1.1), encoded by 863368_._3_._peg_._1955 or 863368_._3_._peg_._315.
- ATP + 2 D-Alanine -> ADP + Phosphate + H+ + Ala-Ala in the cytosol. D-AlanineD-Alanine ligase (ADP-forming) (EC 6.3.2.4), no gene assigned.

Lipopolysaccharide biosynthesis
- CTP + KDO -> PPi + H+ + CMP-KDO in the cytosol. CTP:3-deoxy-D-manno-octulosonate cytidylyltransferase (EC 2.7.7.38), encoded by 863368_._3_._peg_._1802.

superpathway of methylglyoxal degradation
- D-Lactate + Ubiquinone-8 -> Pyruvate + Ubiquinol-8 in the cytosol. D-lactate dehydrogenase (EC 1.1.-.-, 1.1.2.4, 1.1.5.-), encoded by 863368_._3_._peg_._1250 or 863368_._3_._peg_._1297 or 863368_._3_._peg_._1808 or 863368_._3_._peg_._727.

aerobic respiration I (cytochrome c)
- NADH + H+ + Ubiquinone-8 -> NAD + Ubiquinol-8 in the cytosol. dihydronicotinamide adenine dinucleotide-coenzyme Q reductase (EC 1.6.5.2, 1.6.5.3, 1.6.5.9), encoded by 863368_._3_._peg_._279.

dibenzothiophene desulfurization
- H2O + 2'-Hydroxybiphenyl-2-sulfinate <-> Sulfite + 2-Biphenylol in the cytosol. 2'-hydroxybiphenyl-2-sulfinate sulfohydrolase (EC 3.13.1.3), encoded by 863368_._3_._peg_._1436.

lactose degradation II
- H2O + 3-Ketolactose <-> beta-D-Glucose + 3-Keto-beta-D-galactose in the cytosol. 3-Ketolactose galactohydrolase (EC 3.2.1.23), encoded by 863368_._3_._peg_._1343.

Toluene degradation
- NAD + (Hydroxymethylphenyl)succinyl-CoA <-> NADH + H+ + Benzoylsuccinyl-CoA in the cytosol. (3S)-3-Hydroxyacyl-CoA:NAD+ oxidoreductase (EC 1.1.1.35), encoded by 863368_._3_._peg_._599.

Carotenoid biosynthesis
- Violaxanthin <-> Neoxanthin in the cytosol. violaxanthin-neoxanthin isomerase (epoxide-opening) (EC 5.3.99.9), encoded by 863368_._3_._peg_._1546 or 863368_._3_._peg_._307.
- 9'-cis-Neoxanthin <-> 9-cis-Violaxanthin in the cytosol. violaxanthin-neoxanthin isomerase (epoxide-opening) (EC 5.3.99.9), encoded by 863368_._3_._peg_._1546 or 863368_._3_._peg_._307.

Cyanoamino acid metabolism
- (Z)-Phenylacetaldehyde oxime <-> H2O + Benzyl cyanide in the cytosol. (Z)-phenylacetaldehyde-oxime hydro-lyase (EC 4.99.1.7), encoded by 863368_._3_._peg_._1955.

Metabolism of xenobiotics by cytochrome P450
- NADH + H+ + Chloral hydrate <-> H2O + NAD + Trichloroethanol in the cytosol. Trichloroethanol:NAD+ oxidoreductase (EC 1.1.1.1), encoded by 863368_._3_._peg_._1111 or 863368_._3_._peg_._1196 or 863368_._3_._peg_._512 or 863368_._3_._peg_._559.

Glycosphingolipid biosynthesis - ganglio series
- CMP-N-acetylneuraminate + GM3 <-> CMP + H+ + GD3 in the cytosol. CMP-N-acetylneuraminate:alpha-N-acetylneuraminyl-2,3-beta-D-galactoside alpha-2,8-N-acetylneuraminyltransferase (EC 2.4.99.8), encoded by 863368_._3_._peg_._1584.
- H2O + GM1 <-> Galactose + GM2 in the cytosol. D-Galactosyl-N-acetyl-D-galactosaminyl-(N-acetylneuraminyl)-D- galactosyl-D-glucosylceramide galactohydrolase (EC 3.2.1.23), encoded by 863368_._3_._peg_._1343.

L-methionine salvage from L-homocysteine
- Homocysteine + S-Methyl-L-methionine <-> 2 L-Methionine + H+ in the cytosol. S-methylmethionine homocysteine transmethylase (EC 2.1.1.10), encoded by 863368_._3_._peg_._21.

Zeatin biosynthesis
- ATP + DMAPP <-> PPi + H+ + Isopentenyl-ATP in the cytosol. 2-Isopentenyl-diphosphate:ATP delta2-isopentenyltransferase (EC 2.5.1.-, 2.5.1.112), encoded by 863368_._3_._peg_._199.
- ADP + DMAPP <-> PPi + H+ + Isopentenyl-ADP in the cytosol. 2-Isopentenyl-diphosphate:ADP delta2-isopentenyltransferase (EC 2.5.1.-, 2.5.1.112), encoded by 863368_._3_._peg_._199.

L-lysine biosynthesis V
- NADPH + H+ + N2-Acetyl-L-aminoadipyl-delta-phosphate -> NADP + Phosphate + N2-Acetyl-L-aminoadipate semialdehyde in the cytosol. rxn04658 (EC 1.2.1.-), encoded by 863368_._3_._peg_._1649.

Drug metabolism - other enzymes
- PRPP + 5-FU <-> PPi + 5-Fluorouridine monophosphate in the cytosol. 5-fluorouridine monophosphate:diphosphate phospho-alpha-D-ribosyl-transferase (EC 2.4.2.10), encoded by 863368_._3_._peg_._1541.
- H2O + H+ + 5'-Deoxy-5-fluorocytidine <-> NH3 + Doxifluridine in the cytosol. 5'-deoxy-5-fluorocytidine aminohydrolase (EC 3.5.4.5), encoded by 863368_._3_._peg_._1587.

Styrene degradation
- H2O + Acrylamide -> NH3 + Acrylate in the cytosol. AMID5 (EC 3.5.1.4), encoded by 863368_._3_._peg_._1136.

C5-Branched dibasic acid metabolism
- CO2 + 2-Oxobutyrate <-> H+ + Methyloxaloacetate in the cytosol. methyloxaloacetate carboxy-lyase (2-oxobutanoate-forming) (EC 4.1.1.3), encoded by 863368_._3_._peg_._1058.

Tyrosine metabolism
- NAD + 3,4-Dihydroxyphenylethyleneglycol <-> NADH + H+ + 3,4-Dihydroxymandelaldehyde in the cytosol. 3,4-Dihydroxyphenylethyleneglycol:NAD+ oxidoreductase (EC 1.1.1.1), encoded by 863368_._3_._peg_._1111 or 863368_._3_._peg_._1196 or 863368_._3_._peg_._512 or 863368_._3_._peg_._559.

sedoheptulose bisphosphate bypass
- ATP + Sedoheptulose7-phosphate <-> ADP + H+ + Sedoheptulose 1,7-bisphosphate in the cytosol. ATP:Sedoheptulose 7-phosphate 1-phosphotransferase (EC 2.7.1.11), encoded by 863368_._3_._peg_._1392 or 863368_._3_._peg_._523.

pentose phosphate pathway (oxidative branch) I
- NADP + D-glucose-6-phosphate <-> NADPH + H+ + 6-phospho-D-glucono-1-5-lactone in the cytosol. D-glucose-6-phosphate:NADP+ 1-oxidoreductase (EC 1.1.1.363, 1.1.1.49), encoded by 863368_._3_._peg_._1311.

2'-deoxymugineic acid phytosiderophore biosynthesis
- 3 S-Adenosyl-L-methionine <-> 4 H+ + 3 5-Methylthioadenosine + Nicotianamine in the cytosol. S-adenosyl-L-methionine:S-adenosyl-L-methionine 3-amino-3-carboxypropyltransferase (EC 2.5.1.43), encoded by 863368_._3_._peg_._249.

superpathway of pentose and pentitol degradation
- D-Arabinonate <-> H2O + 2-Dehydro-3-deoxy-D-xylonate in the cytosol. D-Arabinonate hydro-lyase (EC 4.2.1.5), encoded by 863368_._3_._peg_._1160.

L-isoleucine degradation I
- NAD + CoA + 3MOP -> NADH + CO2 + 2-Methylbutyryl-CoA in the cytosol. (S)-3-methyl-2-oxopentanoate:NAD+ 2-oxidoreductase (CoA-methylbutanoylating) (EC 1.2.1.-, 1.2.1.25), no gene assigned.

poly(ribitol phosphate) wall teichoic acid biosynthesis I (B. subtilis)
- UDP-N-acetyl-D-mannosamine + Undecaprenyl diphospho N-acetyl-glucosamine -> UDP + N-Acetyl-beta-D-mannosaminyl-1,4-N-acetyl-D- glucosaminyldiphosphoundecaprenol in the cytosol. UDP-N-acetyl-D-mannosamine:N-acetyl-beta-D-glucosaminyldiphosphoundecaprenol beta-1,4-N-acetylmannosaminyltransferase (EC 2.4.1.187), no gene assigned.

enterobacterial common antigen biosynthesis
- UDP-N-acetylglucosamine + Undecaprenylphosphate -> UMP + Undecaprenyl diphospho N-acetyl-glucosamine in the cytosol. UDP-N-acetyl-D-glucosamine:undecaprenyl-phosphate N-acetyl-D-glucosamine phosphotransferase (EC 2.7.8.33), no gene assigned.